Glutamate metabolism in an organism or community that the file does not name
Subsystem of B_coprocola (behzadk/ParaGEM), a genome-scale metabolic model of an organism or community that the file does not name. It holds 5 reactions and 5 genes.
The model file names no subsystems; reactions are grouped by the subsystem or pathway that their identifiers have in BiGG, VMH, KEGG or MetaCyc, so a group may be only a fragment of its pathway.

1. Glutaminase, EC 6.3.5.5
   L-Glutamine + H2O => L-Glutamate + Ammonium  (periplasm)
   Genes: EDU99000_1

2. Glutamine synthetase, EC 6.3.1.2
   ATP + L-Glutamate + Ammonium => ADP + L-Glutamine + H+ + Phosphate  (cytosol)
   Genes: EDV00707_1

3. Glutamate synthase (NADPH), EC 1.4.1.13
   2-Oxoglutarate + L-Glutamine + H+ + NADPH => 2 L-Glutamate + NADP+  (cytosol)
   Genes: EDV00698_1 and EDV00699_1

4. Glutamate dehydrogenase  NAD, EC 1.4.1.4
   L-Glutamate + H2O + NAD+ => 2-Oxoglutarate + H+ + NADH + Ammonium  (cytosol)
   Genes: EDV00537_1

5. Glutamate dehydrogenase (NADP), EC 1.4.1.4
   L-Glutamate + H2O + NADP+ <=> 2-Oxoglutarate + H+ + NADPH + Ammonium  (cytosol)
   Genes: EDV00537_1